# Sulfur cycle - Janthinobacterium sp. 1_2014MBL_MicDiv
KEGG pathway jaz01320
Organism: Janthinobacterium sp. 1_2014MBL_MicDiv (Prokaryotes > Bacteria > Betaproteobacteria > Janthinobacterium)
Genes are placed on KEGG's reference pathway by orthology. The organism may not use every step.
Class: Pathway map

Assimilatory sulfate reduction, sulfate => H2S (module M00176, complete in this genome)
(1) Sulfate => Adenylyl sulfate. ATP + Sulfate <=> Diphosphate + Adenylyl sulfate (R00529, EC 2.7.7.4). Catalysed by sulfate adenylyltransferase subunit 1: YQ44_19495; sulfate adenylyltransferase subunit 2: YQ44_19490.
(2) Adenylyl sulfate => 3'-Phosphoadenylyl sulfate. ATP + Adenylyl sulfate <=> ADP + 3'-Phosphoadenylyl sulfate (R00509, EC 2.7.1.25). Catalysed by adenylylsulfate kinase: YQ44_08380.
(3) 3'-Phosphoadenylyl sulfate => Sulfite. Thioredoxin + 3'-Phosphoadenylyl sulfate <=> Thioredoxin disulfide + Sulfite + Adenosine 3',5'-bisphosphate (R02021, EC 1.8.4.8). Catalysed by phosphoadenosine phosphosulfate reductase: YQ44_19485.
(4) Sulfite => Hydrogen sulfide. Hydrogen sulfide + 3 NADP+ + 3 H2O <=> Sulfite + 3 NADPH + 3 H+ (R00858, EC 1.8.1.2). Catalysed by sulfite reductase (NADPH) flavoprotein alpha-component: YQ44_05530, YQ44_15770; sulfite reductase (NADPH) hemoprotein beta-component: YQ44_19475.

Further reactions
  Thiosulfate => Tetrathionate. 2 Thiosulfate + 2 Ferricytochrome c <=> Tetrathionate + 2 Ferrocytochrome c (R00029, EC 1.8.2.2). Catalysed by thiosulfate dehydrogenase: YQ44_12300.
  Hydrogen sulfide => L-Cysteine. O-Acetyl-L-serine + Hydrogen sulfide <=> L-Cysteine + Acetate (R00897, EC 2.5.1.47). Catalysed by cysteine synthase: YQ44_01485.
  Links Tetrathionate and Thiosulfate. Tetrathionate + 2 e- <=> 2 Thiosulfate (R10150). Catalysed by tetrathionate reductase subunit A: YQ44_24705; tetrathionate reductase subunit B: YQ44_24715; tetrathionate reductase subunit C: YQ44_24710.

Modules complete in this genome
  Cysteine biosynthesis, serine => cysteine (M00021)
  Assimilatory sulfate reduction, sulfate => H2S (M00176)
